1496.3131.PATRIC.KEGGprot.bhi (csbl/cdifficile_diet_interactions): Butanoate metabolism
Organism: an organism or community that the file does not name
7 reactions and 16 genes.
The model file names no subsystems; reactions are grouped by the subsystem or pathway that their identifiers have in BiGG, VMH, KEGG or MetaCyc, so a group may be only a fragment of its pathway.
Identifiers like ddf:DEFDS_1240 are KEGG genes, often of other species, which seem to stand in for this genome's matching genes.

- Phosphate + Butyryl-CoA ⇌ Butanoylphosphate + CoA in the cytosol. Butanoyl-Coa:Phosphate Butanoyltransferase (EC 2.3.1.19), encoded by ddf:DEFDS_1240 or cdf:CD630_07150 or cni:Calni_0776 or cdf:CD630_01120 or cdf:CD630_24250.
- ATP + Butyrate ⇌ ADP + Butanoylphosphate in the cytosol. Atp:Butanoate 1-Phosphotransferase (EC 2.7.2.7), encoded by cdf:CD630_23790 or cdf:CD630_24260 or cdf:CD630_01130.
- 3-Butenoyl-CoA ⇌ Crotonyl-CoA in the cytosol. Vinylacetyl-CoA delta3-delta2-isomerase (EC 5.3.3.3), encoded by cdf:CD630_23410.
- NADPH + H+ + Succinyl-CoA ⇌ NADP + CoA + 4-Oxobutanoate in the cytosol. Succinate-Semialdehyde:Nadp+ Oxidoreductase (Coa-Acylating) (EC 1.2.1.76), encoded by cdf:CD630_23420.
- 4-Oxobutanoate + NADH + H+ ⇌ NAD + 4-Hydroxybutanoate in the cytosol. 4-Hydroxybutanoate:NAD+ oxidoreductase (EC 1.1.1.61, 1.2.1.16), encoded by cdc:CD196_2181.
- 4-Hydroxybutanoate + Acetyl-CoA ⇌ 4-Hydroxybutyryl-CoA + Acetate in the cytosol. RXN-8889 (EC 2.8.3.-), encoded by ctyk:CTK_C07660 or med:MELS_0437 or cdf:CD630_23390.
- Butyryl-CoA + Acetate ⇌ Butyrate + Acetyl-CoA in the cytosol. Butanoyl-CoA:acetate CoA-transferase (EC 2.8.3.8), encoded by cdc:CD196_2518 or cdc:CD196_2519.